Lactobacillus taiwanensis strain 114f (Tjmoutinho/Lactobacillus): Sphingolipid metabolism
Organism: Lactobacillus taiwanensis
4 reactions and 3 genes.
The model file names no subsystems; reactions are grouped by the subsystem or pathway that their identifiers have in BiGG, VMH, KEGG or MetaCyc, so a group may be only a fragment of its pathway.

- H2O + LacCer <-> Galactose + Glucocerebroside in the cytosol. beta-D-Galactosyl-1,4-beta-D-glucosylceramide galactohydrolase (EC 3.2.1.23), encoded by 508451_._12_._peg_._1057.
- H2O + LacCer <-> beta D-Galactose + Glucocerebroside in the cytosol. beta-D-Galactosyl-1,4-beta-D-glucosylceramide galactohydrolase (EC 3.2.1.23), encoded by 508451_._12_._peg_._1057.
- H2O + Sphingomyelin <-> H+ + Ceramide + Phosphocholine in the cytosol. Sphingomyelin cholinephosphohydrolase (EC 3.1.4.12), encoded by 508451_._12_._peg_._1695.
- Neu5Ac + Cerebroside <-> H2O + GM4 in the cytosol. Acylneuraminyl hydrolase (EC 3.2.1.18), encoded by 508451_._12_._peg_._608.